Cell wall biosynthesis in Mycobacterium abscessus 4S 0206
Subsystem of AGORA2 Mycobacterium abscessus 4S 0206, a genome-scale metabolic model of Mycobacterium abscessus 4S 0206, version 2.01. It holds 55 reactions and 21 genes.
Reactions are grouped by the subsystem they have in other AGORA2 strains.

1. CDP-glycerol polyglycerophosphate glycerophosphotransferase
   N-Acetyl-beta-D-mannosaminyl-1,4-N-acetyl-D- glucosaminyldiphosphoundecaprenol + 45 CDPglycerol <=> 45 CMP + 45 H+ + Prenol-45n teichoic acid  (cytoplasm)

2. D-alanine-polyphosphoribitol ligase
   45 D-alanine + 45 ATP + Prenol-45n teichoic acid => 45 AMP + 45 H2O + 45 Diphosphate + Prenol-45n teichoic acid-alanine substituted  (cytoplasm)

3. Teichoic acid D-alanine substituted export
   Peptidoglycan polymer (n-1 subunits) + Prenol-45n teichoic acid-alanine substituted <=> glycerol teichoic acid (n=45), linked, D-ala substituted + Undecaprenyl phosphate  (cytoplasm)

4. UDP-N-acetylglucosamine:undecaprenylphosphate N-acetylglucosamine -1-phosphate transferase, EC 2.7.8.33
   UDP-N-acetyl-alpha-D-glucosamine(2-) + Undecaprenyl phosphate => UMP + Undecaprenyl diphospho N-acetyl-glucosamine  (cytoplasm)
   Genes: HJ80_RS19690

5. Minor teichoic acid synthesis (n=30)
   H2O + 30 UDP-N-acetyl-D-galactosamine(2-) + 30 UDPglucose <=> minor teichoic acid (acetylgalactosamine glucose phosphate, n=30) + 30 UDP + 30 UMP  (cytoplasm)

6. phospho-N-acetylmuramoyl-pentapeptide-transferase (gamma-glutamate), EC 2.7.8.13
   UDP-N-acetylmuramoyl-L-alanyl-gamma-D-glutamyl-L-lysyl-D-alanyl-D-alanine + Undecaprenyl phosphate => Undecaprenyl-diphospho-N-acetylmuramoyl-L-alanyl-gamma-D-glutamyl-L-lysyl-D-alanyl-D-alanine + UMP  (cytoplasm)
   Genes: HJ80_RS17435

7. UDP-N-acetylglucosamine-N-acetylmuramyl-(pentapeptide)pyrophosphoryl-undecaprenol N-acetylglucosamine transferase, EC 2.4.1.227
   Undecaprenyl-diphospho-N-acetylmuramoyl-L-alanyl-gamma-D-glutamyl-L-lysyl-D-alanyl-D-alanine + UDP-N-acetyl-alpha-D-glucosamine(2-) => H+ + Undecaprenyl-diphospho-N-acetylmuramoyl-(N-acetylglucosamine)-L-alanyl-gamma-D-glutamyl-L-lysyl-D-alanyl-D-alanine + UDP  (cytoplasm)
   Genes: HJ80_RS17420

8. glutamine synthetase (uaaGgla), EC 6.3.1.2
   ATP + Ammonium + Undecaprenyl-diphospho-N-acetylmuramoyl-(N-acetylglucosamine)-L-alanyl-gamma-D-glutamyl-L-lysyl-D-alanyl-D-alanine => ADP + H+ + phosphate + Undecaprenyl-diphospho-N-acetylmuramoyl-(N-acetylglucosamine)-L-alanyl-D-isoglutaminyl-L-lysyl-D-alanyl-D-alanine  (cytoplasm)
   Genes: HJ80_RS17855 or HJ80_RS17790

9. phospho-N-acetylmuramoyl-pentapeptide-transferase (meso-2,6-diaminopimelate), EC 2.7.8.13
   Undecaprenyl phosphate + UDP-N-acetylmuramoyl-L-alanyl-D-glutamyl-meso-2,6-diaminopimeloyl-D-alanyl-D-alanine => Undecaprenyl-diphospho-N-acetylmuramoyl-L-alanyl-D-glutamyl-meso-2,6-diaminopimeloyl-D-alanyl-D-alanine + UMP  (cytoplasm)
   Genes: HJ80_RS17435

10. UDP-N-acetylglucosamine-N-acetylmuramyl-(pentapeptide)pyrophosphoryl-undecaprenol N-acetylglucosamine transferase, EC 2.4.1.227
   UDP-N-acetyl-alpha-D-glucosamine(2-) + Undecaprenyl-diphospho-N-acetylmuramoyl-L-alanyl-D-glutamyl-meso-2,6-diaminopimeloyl-D-alanyl-D-alanine => H+ + Undecaprenyl-diphospho-N-acetylmuramoyl-(N-acetylglucosamine)-L-ala-D-glu-meso-2,6-diaminopimeloyl-D-ala-D-ala + UDP  (cytoplasm)
   Genes: HJ80_RS17420

11. glutamine synthetase (uaagmda), EC 6.3.1.2
   ATP + Ammonium + Undecaprenyl-diphospho-N-acetylmuramoyl-(N-acetylglucosamine)-L-ala-D-glu-meso-2,6-diaminopimeloyl-D-ala-D-ala => ADP + H+ + phosphate + Undecaprenyl-diphospho-N-acetylmuramoyl-(N-acetylglucosamine)-L-alanyl-D-glutaminyl-meso-2,6-diaminopimeloyl-D-alanyl-D-alanine  (cytoplasm)
   Genes: HJ80_RS17855 or HJ80_RS17790

12. Peptidoglycan subunit synthesis
   Peptidoglycan polymer (n-1 subunits) + H+ + Undecaprenyl-diphospho-N-acetylmuramoyl-(N-acetylglucosamine)-L-ala-D-glu-meso-2,6-diaminopimeloyl-D-ala-D-ala => Peptidoglycan polymer (n subunits) + CO2 + Undecaprenyl diphosphate  (cytoplasm)
   Genes: HJ80_RS13455 or HJ80_RS00560

13. undecaprenyl-diphosphatase, EC 3.6.1.27
   H2O + Undecaprenyl diphosphate => H+ + phosphate + Undecaprenyl phosphate  (cytoplasm)
   Genes: HJ80_RS17225 or HJ80_RS16570

14. Teichoic acid glucose substituted export
   Peptidoglycan polymer (n-1 subunits) + Prenol-45n teichoic acid-glucose substituted <=> glycerol teichoic acid (n=45), linked, glucose substituted + Undecaprenyl phosphate  (cytoplasm)

15. Teichoic acid unsubstituted export
   Peptidoglycan polymer (n-1 subunits) + Prenol-45n teichoic acid <=> glycerol teichoic acid (n=45), linked, unsubstituted + Undecaprenyl phosphate  (cytoplasm)

16. Polyglycerol-phosphate alpha-glucosyltransferase
   Prenol-45n teichoic acid + 45 UDPglucose <=> 45 H+ + Prenol-45n teichoic acid-glucose substituted + 45 UDP  (cytoplasm)
   Genes: HJ80_RS17570

17. Ethanolamine ammonia-lyase, EC 4.3.1.7
   Ethanolamine => Acetaldehyde + Ammonium  (cytoplasm)
   Genes: HJ80_RS10820 or HJ80_RS05540 or HJ80_RS10825 or HJ80_RS05545

18. glucosamine-1-phosphate N-acetyltransferase, EC 2.3.1.157
   Acetyl-CoA + D-Glucosamine 1-phosphate => N-Acetyl-D-glucosamine 1-phosphate + CoA + H+  (cytoplasm)
   Genes: 1001723.3.367_5_4.peg

19. glutamine synthetase (uaaAgld), EC 6.3.1.2
   ATP + Ammonium + Undecaprenyl-diphospho-N-acetylmuramoyl-(N-acetylglucosamine)-L-alanyl-D-glutamyl-L-lysyl-D-alanyl-D-alanine => ADP + H+ + phosphate + Undecaprenyl-diphospho-N-acetylmuramoyl-(N-acetylglucosamine)-L-alanyl-D-glutaminyl-L-lysyl-D-alanyl-D-alanine  (cytoplasm)
   Genes: HJ80_RS17790 or HJ80_RS17855

20. isoheptadecanoyl-UDP-glucosyltransferase (monoglucosyl)
   1,2-Diisoheptadecanoyl-sn-glycerol + UDPglucose <=> H+ + Monoglucosyl-1,2 diisoheptadecanoylglycerol + UDP  (cytoplasm)

21. isoheptadecanoyl-UDP-glucosyltransferase (diglucosyl)
   Monoglucosyl-1,2 diisoheptadecanoylglycerol + UDPglucose <=> Diglucosyl-1,2 diisoheptadecanoylglycerol + H+ + UDP  (cytoplasm)

22. isoheptadecanoyl-lipoteichoic acid synthesis (n=24), linked, unsubstituted, EC 2.7.8.12
   24 CDPglycerol + Diglucosyl-1,2 diisoheptadecanoylglycerol <=> 24 CMP + 24 H+ + Isoheptadecanoyllipoteichoic acid (n=24), linked, unsubstituted  (cytoplasm)

23. Isoheptadecanoyl-lipoteichoic acid synthesis n=24 linked glucose substituted
   Isoheptadecanoyllipoteichoic acid (n=24), linked, unsubstituted + 24 UDPglucose <=> 24 H+ + Isoheptadecanoyllipoteichoic acid (n=24), linked, glucose substituted + 24 UDP  (cytoplasm)
   Genes: HJ80_RS17570

24. Isoheptadecanoyl-lipoteichoic acid synthesis n=24 unlinked D-alanine substituted
   24 D-alanine + 24 ATP + Isoheptadecanoyllipoteichoic acid (n=24), linked, unsubstituted => 24 AMP + 24 H2O + Isoheptadecanoyllipoteichoic acid (n=24), linked, D-alanine substituted + 24 Diphosphate  (cytoplasm)

25. isoheptadecanoyl-lipoteichoic acid synthesis (n=24), linked, N-acetylglucosamine substituted, EC 2.7.8.-
   Isoheptadecanoyllipoteichoic acid (n=24), linked, unsubstituted + 24 UDP-N-acetyl-alpha-D-glucosamine(2-) <=> 24 H+ + Isoheptadecanoyllipoteichoic acid (n=24), linked, N-acetyl-D-glucosamine + 24 UDP  (cytoplasm)
   Genes: HJ80_RS19690

26. phosphoglucosamine mutase, EC 5.4.2.10
   D-Glucosamine 1-phosphate <=> D-Glucosamine 6-phosphate  (cytoplasm)
   Genes: 1001723.3.3529_3.peg

27. Stearoyl-UDP-glucosyltransferase monoglucosyl
   1,2-Diacyl-sn-glycerol (dioctadecanoyl, n-C18:0) + UDPglucose => H+ + Monoglucosyl-1,2 distearoylglycerol + UDP  (cytoplasm)

28. Stearoyl-UDP-glucosyltransferase diglucosyl
   Monoglucosyl-1,2 distearoylglycerol + UDPglucose => Diglucosyl-1,2 distearoylglycerol + H+ + UDP  (cytoplasm)

29. stearoyl-lipoteichoic acid synthesis (n=24), linked, unsubstituted, EC 2.7.8.12
   24 CDPglycerol + Diglucosyl-1,2 distearoylglycerol <=> 24 CMP + 24 H+ + Stearoyllipoteichoic acid (n=24), linked, unsubstituted  (cytoplasm)

30. Stearoyl-lipoteichoic acsd synthesis n=24 linked glucose substituted
   Stearoyllipoteichoic acid (n=24), linked, unsubstituted + 24 UDPglucose <=> 24 H+ + Stearoyllipoteichoic acid (n=24), linked, glucose substituted + 24 UDP  (cytoplasm)
   Genes: HJ80_RS17570

31. Stearoyl-lipoteichoic acid synthesis n=24 unlinked D-alanine substituted
   24 D-alanine + 24 ATP + Stearoyllipoteichoic acid (n=24), linked, unsubstituted => 24 AMP + 24 H2O + 24 Diphosphate + Stearoyllipoteichoic acid (n=24), linked, D-alanine substituted  (cytoplasm)

32. stearoyl-lipoteichoic acid synthesis (n=24), linked, N-acetylglucosamine substituted, EC 2.7.8.-
   Stearoyllipoteichoic acid (n=24), linked, unsubstituted + 24 UDP-N-acetyl-alpha-D-glucosamine(2-) <=> 24 H+ + Stearoyllipoteichoic acid (n=24), linked, N-acetyl-D-glucosamine + 24 UDP  (cytoplasm)
   Genes: HJ80_RS19690

33. DTDP-4-Dehydrorhamnose 3, 5-Epimerase, EC 5.1.3.13
   dTDP-4-dehydro-6-deoxy-alpha-D-glucose(2-) => dTDP-4-dehydro-6-deoxy-L-mannose(2-)  (cytoplasm)
   Genes: HJ80_RS05775

34. anteisoheptadecanoyl-lipoteichoic acid synthesis (n=24), linked, unsubstituted, EC 2.7.8.12
   24 CDPglycerol + Diglucosyl-1,2 dianteisoheptadecanoylglycerol <=> Anteisoheptadecanoyllipoteichoic acid (n=24), linked, unsubstituted + 24 CMP + 24 H+  (cytoplasm)

35. Anteisoheptadecanoyl-lipoteichoic acid synthesis n=24 linked glucose substituted
   Anteisoheptadecanoyllipoteichoic acid (n=24), linked, unsubstituted + 24 UDPglucose <=> Anteisoheptadecanoyllipoteichoic acid (n=24), linked, glucose substituted + 24 H+ + 24 UDP  (cytoplasm)
   Genes: HJ80_RS17570

36. Anteisoheptadecanoyl-lipoteichoic acid synthesis n=24 unlinked D-alanine substituted
   Anteisoheptadecanoyllipoteichoic acid (n=24), linked, unsubstituted + 24 D-alanine + 24 ATP => Anteisoheptadecanoyllipoteichoic acid (n=24), linked, D-alanine substituted + 24 AMP + 24 H2O + 24 Diphosphate  (cytoplasm)

37. anteisoheptadecanoyl-lipoteichoic acid synthesis (n=24), linked, N-acetylglucosamine substituted, EC 2.7.8.-
   Anteisoheptadecanoyllipoteichoic acid (n=24), linked, unsubstituted + 24 UDP-N-acetyl-alpha-D-glucosamine(2-) <=> Anteisoheptadecanoyllipoteichoic acid (n=24), linked, N-acetyl-D-glucosamine + 24 H+ + 24 UDP  (cytoplasm)
   Genes: HJ80_RS19690

38. Myristoyl-lipoteichoic acid synthesis n=24 linked glucose substituted
   Myristoyllipoteichoic acid (n=24), linked, unsubstituted + 24 UDPglucose <=> 24 H+ + Myristoyllipoteichoic acid (n=24), linked, glucose substituted + 24 UDP  (cytoplasm)
   Genes: HJ80_RS17570

39. Palmitoyl-lipoteichoic acid synthesis n=24 linked glucose substituted
   Palmitoyllipoteichoic acid (n=24), linked, unsubstituted + 24 UDPglucose <=> 24 H+ + Palmitoyllipoteichoic acid (n=24), linked, glucose substituted + 24 UDP  (cytoplasm)
   Genes: HJ80_RS17570

40. Anteisopentadecanoyl-lipoteichoic acid synthesis n=24 linked glucose substituted
   Anteisopentadecanoyllipoteichoic acid (n=24), linked, unsubstituted + 24 UDPglucose <=> Anteisopentadecanoyllipoteichoic acid (n=24), linked, glucose substituted + 24 H+ + 24 UDP  (cytoplasm)
   Genes: HJ80_RS17570

41. Isotetradecanoyl-lipoteichoic acid synthesis n=24 linked glucose substituted
   Isotetradecanoyllipoteichoic acid (n=24), linked, unsubstituted + 24 UDPglucose <=> 24 H+ + Isotetradecanoyllipoteichoic acid (n=24), linked, glucose substituted + 24 UDP  (cytoplasm)
   Genes: HJ80_RS17570

42. Isopentadecanoyl-lipoteichoic acid synthesis n=24 linked glucose substituted
   Isopentadecanoyllipoteichoic acid (n=24), linked, unsubstituted + 24 UDPglucose <=> 24 H+ + Isopentadecanoyllipoteichoic acid (n=24), linked, glucose substituted + 24 UDP  (cytoplasm)
   Genes: HJ80_RS17570

43. Isohexadecanoyl-lipoteichoic acid synthesis n=24 linked glucose substituted
   Isohexadecanoyllipoteichoic acid (n=24), linked, unsubstituted + 24 UDPglucose <=> 24 H+ + Isohexadecanoyllipoteichoic acid (n=24), linked, glucose substituted + 24 UDP  (cytoplasm)
   Genes: HJ80_RS17570

44. myristoyl-lipoteichoic acid synthesis (n=24), linked, N-acetylglucosamine substituted, EC 2.7.8.-
   Myristoyllipoteichoic acid (n=24), linked, unsubstituted + 24 UDP-N-acetyl-alpha-D-glucosamine(2-) <=> 24 H+ + Myristoyllipoteichoic acid (n=24), linked, N-acetyl-D-glucosamine + 24 UDP  (cytoplasm)
   Genes: HJ80_RS19690

45. palmitoyl-lipoteichoic acid synthesis (n=24), linked, N-acetylglucosamine substituted, EC 2.7.8.-
   Palmitoyllipoteichoic acid (n=24), linked, unsubstituted + 24 UDP-N-acetyl-alpha-D-glucosamine(2-) <=> 24 H+ + Palmitoyllipoteichoic acid (n=24), linked, N-acetyl-D-glucosamine + 24 UDP  (cytoplasm)
   Genes: HJ80_RS19690

46. anteisopentadecanoyl-lipoteichoic acid synthesis (n=24), linked, N-acetylglucosamine substituted, EC 2.7.8.-
   Anteisopentadecanoyllipoteichoic acid (n=24), linked, unsubstituted + 24 UDP-N-acetyl-alpha-D-glucosamine(2-) <=> Anteisopentadecanoyllipoteichoic acid (n=24), linked, N-acetyl-D-glucosamine + 24 H+ + 24 UDP  (cytoplasm)
   Genes: HJ80_RS19690

47. isotetradecanoyl-lipoteichoic acid synthesis (n=24), linked, N-acetylglucosamine substituted, EC 2.7.8.-
   Isotetradecanoyllipoteichoic acid (n=24), linked, unsubstituted + 24 UDP-N-acetyl-alpha-D-glucosamine(2-) <=> 24 H+ + Isotetradecanoyllipoteichoic acid (n=24), linked, N-acetyl-D-glucosamine + 24 UDP  (cytoplasm)
   Genes: HJ80_RS19690

48. isopentadecanoyl-lipoteichoic acid synthesis (n=24), linked, N-acetylglucosamine substituted, EC 2.7.8.-
   Isopentadecanoyllipoteichoic acid (n=24), linked, unsubstituted + 24 UDP-N-acetyl-alpha-D-glucosamine(2-) <=> 24 H+ + Isopentadecanoyllipoteichoic acid (n=24), linked, N-acetyl-D-glucosamine + 24 UDP  (cytoplasm)
   Genes: HJ80_RS19690

49. isohexadecanoyl-lipoteichoic acid synthesis (n=24), linked, N-acetylglucosamine substituted, EC 2.7.8.-
   Isohexadecanoyllipoteichoic acid (n=24), linked, unsubstituted + 24 UDP-N-acetyl-alpha-D-glucosamine(2-) <=> 24 H+ + Isohexadecanoyllipoteichoic acid (n=24), linked, N-acetyl-D-glucosamine + 24 UDP  (cytoplasm)
   Genes: HJ80_RS19690

50. UDP-N-acetylenolpyruvoylglucosamine reductase, EC 1.1.1.158
   H+ + NADPH + UDP-N-acetyl-3-O-(1-carboxyvinyl)-D-glucosamine => NADP+ + UDP-N-acetylmuramate  (cytoplasm)
   Genes: HJ80_RS24470

51. UDP-N-acetylmuramoyl-L-alanine synthetase, EC 6.3.2.8
   L-alanine + ATP + UDP-N-acetylmuramate => ADP + H+ + phosphate + UDP-N-acetylmuramoyl-L-alanine  (cytoplasm)
   Genes: HJ80_RS17415

52. UDP-N-acetylmuramoyl-L-alanyl-D-glutamate synthetase, EC 6.3.2.9
   ATP + D-Glutamate + UDP-N-acetylmuramoyl-L-alanine => ADP + H+ + phosphate + UDP-N-acetylmuramoyl-L-alanyl-D-glutamate  (cytoplasm)
   Genes: HJ80_RS17430

53. UDP-N-acetylmuramoyl-L-alanyl-D-glutamyl-meso-2,6-diaminopimelate synthetase, EC 6.3.2.13
   meso-2,6-Diaminoheptanedioate + ATP + UDP-N-acetylmuramoyl-L-alanyl-D-glutamate => ADP + H+ + phosphate + UDP-N-acetylmuramoyl-L-alanyl-D-gamma-glutamyl-meso-2,6-diaminopimelate  (cytoplasm)
   Genes: HJ80_RS17445

54. UDP-N-acetylmuramoyl-L-alanyl-D-glutamyl-meso-2,6-diaminopimeloyl-D-alanyl-D-alanine synthetase, EC 6.3.2.15
   D-Alanyl-D-alanine + ATP + UDP-N-acetylmuramoyl-L-alanyl-D-gamma-glutamyl-meso-2,6-diaminopimelate => ADP + H+ + phosphate + UDP-N-acetylmuramoyl-L-alanyl-D-glutamyl-meso-2,6-diaminopimeloyl-D-alanyl-D-alanine  (cytoplasm)

55. Undecaprenyl diphosphate synthase, EC 2.5.1.31
   Farnesyl diphosphate + 8 Isopentenyl diphosphate => 8 Diphosphate + Undecaprenyl diphosphate  (cytoplasm)

Genes: HJ80_RS19690, HJ80_RS10820, HJ80_RS05540, HJ80_RS10825, HJ80_RS05545, 1001723.3.367_5_4.peg, HJ80_RS17790, HJ80_RS17855, HJ80_RS17435, HJ80_RS13455, HJ80_RS00560, 1001723.3.3529_3.peg, HJ80_RS17570, HJ80_RS05775, HJ80_RS17445, HJ80_RS17420, HJ80_RS17430, HJ80_RS17415, HJ80_RS24470, HJ80_RS17225, HJ80_RS16570